Amino sugar and nucleotide sugar metabolism in Peptoniphilus senegalensis JC140
Subsystem of 1033744.3 (emmamglass/ProbioticsAndWomensHealth), a genome-scale metabolic model of Peptoniphilus senegalensis JC140. It holds 8 reactions and 9 genes.
The model file names no subsystems; reactions are grouped by the subsystem or pathway that their identifiers have in BiGG, VMH, KEGG or MetaCyc, so a group may be only a fragment of its pathway.
Gene identifiers with a prefix, such as phar:NCTC13077_00385, appear to be sequence matches in KEGG and can belong to other species.

- UDP-MurNAc + NADP <=> UDP-N-acetylglucosamine enolpyruvate + NADPH + H+ in the cytosol. UDP-N-acetylmuramate:NADP+ oxidoreductase (EC 1.1.1.158, 1.3.1.98), encoded by phar:NCTC13077_00385.
- UDP-MurNAc + NAD <=> NADH + H+ + UDP-N-acetylglucosamine enolpyruvate in the cytosol. UDP-N-acetylmuramate:NADP+ oxidoreductase (EC 1.1.1.158, 1.3.1.98), encoded by phar:NCTC13077_00385.
- Chitobiose + H2O <=> 2 N-Acetyl-beta-D-glucosamine in the cytosol. chitobiose N-acetylglucosaminohydrolase (EC 3.2.1.52), encoded by gdj:Gdia_1396 or stra:ATM98_08375.
- D-Glucosamine phosphate <=> D-Glucosamine1-phosphate in the cytosol. Phosphoglucosamine Mutase (EC 5.4.2.10), encoded by phar:NCTC13077_00557.
- D-Glucosamine1-phosphate + Acetyl-CoA => CoA + H+ + N-Acetyl-D-glucosamine1-phosphate in the cytosol. Glucosamine-1-Phosphate N-Acetyltransferase (EC 2.3.1.157), encoded by phar:NCTC13077_01218.
- N-Acetyl-D-glucosamine1-phosphate + UTP <=> PPi + UDP-N-acetylglucosamine in the cytosol. Udp-N-Acetylglucosamine Diphosphorylase (EC 2.7.7.23), encoded by phar:NCTC13077_01218.
- UDP-N-acetylglucosamine <=> UDP-N-acetyl-D-mannosamine in the cytosol. UDP-N-acetyl-D-glucosamine 2-epimerase (EC 5.1.3.14), encoded by phar:NCTC13077_00444.
- UDP-N-acetylglucosamine + Phosphoenolpyruvate => UDP-N-acetylglucosamine enolpyruvate + Phosphate in the cytosol. Phosphoenolpyruvate:Udp-N-Acetyl-D-Glucosamine 1-Carboxyvinyl-Transferase (EC 2.5.1.7), encoded by phar:NCTC13077_01541 or jme:EEW87_008275 or cgrn:4412665_01291.

Genes: phar:NCTC13077_00385, phar:NCTC13077_00444, phar:NCTC13077_01541, jme:EEW87_008275, cgrn:4412665_01291, gdj:Gdia_1396, stra:ATM98_08375, phar:NCTC13077_01218, phar:NCTC13077_00557